One subsystem of NbombycisCQ1 (maureencarey/paradigm), a genome-scale metabolic model of an organism or community that the file does not name: 12 reactions and 2 genes.
The model file names no subsystems; reactions are grouped by the subsystem or pathway that their identifiers have in BiGG, VMH, KEGG or MetaCyc, so a group may be only a fragment of its pathway.

- Acetoacetyl-ACP + 20 H+ + 6 Malonyl-[acyl-carrier protein] + 14 Nicotinamide adenine dinucleotide phosphate - reduced => 6 Acyl carrier protein + 6 CO2 + 7 H2O + 14 Nicotinamide adenine dinucleotide phosphate + Palmitoyl-ACP (n-C16:0ACP) in the cytoplasm. Fatty acid biosynthesis (n-C16:0), encoded by NBO_4g0009-t26_1-p1.
- 3-Oxooctadecanoyl-CoA + Coenzyme A => Acetyl-CoA + Palmitoyl-CoA (n-C16:0CoA) in the cytoplasm. Acetyl-CoA acyltransferase (hexadecanoyl-CoA), (r), encoded by NBO_511g0002-t26_1-p1.
- Acetyl-CoA + Butanoyl-CoA => 3-Oxohexanoyl-CoA + Coenzyme A in the cytoplasm. Acetyl-CoA C-acyltransferase (butanoyl-CoA) (r) (EC 2.3.1.16, 2.3.1.9), encoded by NBO_511g0002-t26_1-p1.
- Acetyl-CoA + Hexanoyl-CoA (n-C6:0CoA) => 3-Oxooctanoyl-CoA + Coenzyme A in the cytoplasm. Acetyl-CoA C-acyltransferase (hexanoyl-CoA) (r) (EC 2.3.1.9), encoded by NBO_511g0002-t26_1-p1.
- Acetyl-CoA + Propanoyl-CoA => 3-Ocopentanoyl-CoA + Coenzyme A in the cytoplasm. Acetyl-CoA C-acyltransferase (3-oxovaleryl-CoA), encoded by NBO_511g0002-t26_1-p1.
- 2 Acetyl-CoA => Acetoacetyl-CoA + Coenzyme A in the cytoplasm. Acetyl-CoA C-acetyltransferase (EC 2.3.1.9), encoded by NBO_511g0002-t26_1-p1.
- Acetyl-CoA + Octanoyl-CoA (n-C8:0CoA) => 3-Oxodecanoyl-CoA + Coenzyme A in the cytoplasm. Acetyl-CoA C-acyltransferase (octanoyl-CoA) (r) (EC 2.3.1.16, 2.3.1.9), encoded by NBO_511g0002-t26_1-p1.
- Acetyl-CoA + Decanoyl-CoA (n-C10:0CoA) => 3-Oxododecanoyl-CoA + Coenzyme A in the cytoplasm. Acetyl-CoA C-acyltransferase (decanoyl-CoA) (r) (EC 2.3.1.9), encoded by NBO_511g0002-t26_1-p1.
- Acetyl-CoA + Dodecanoyl-CoA (n-C12:0CoA) => 3-Oxotetradecanoyl-CoA + Coenzyme A in the cytoplasm. Acetyl-CoA C-acyltransferase (dodecanoyl-CoA) (r) (EC 2.3.1.16, 2.3.1.9), encoded by NBO_511g0002-t26_1-p1.
- Acetyl-CoA + Tetradecanoyl-CoA (n-C14:0CoA) => 3-Oxohexadecanoyl-CoA + Coenzyme A in the cytoplasm. Acetyl-CoA C-acyltransferase (tetradecanoyl-CoA) (r) (EC 2.3.1.16, 2.3.1.155, 2.3.1.9), encoded by NBO_511g0002-t26_1-p1.
- Acetoacetyl-ACP + 22 H+ + 7 Malonyl-[acyl-carrier protein] + 15 Nicotinamide adenine dinucleotide phosphate - reduced => 7 Acyl carrier protein + 7 CO2 + 8 H2O + 15 Nicotinamide adenine dinucleotide phosphate + Cis-octadec-11-enoyl-[acyl-carrier protein] (n-C18:1) in the cytoplasm. Fatty acid biosynthesis (n-C18:1), encoded by NBO_4g0009-t26_1-p1.
- Acetoacetyl-ACP + 17 H+ + 5 Malonyl-[acyl-carrier protein] + 12 Nicotinamide adenine dinucleotide phosphate - reduced => 5 Acyl carrier protein + 5 CO2 + 6 H2O + Myristoyl-ACP (n-C14:0ACP) + 12 Nicotinamide adenine dinucleotide phosphate in the cytoplasm. Fatty acid biosynthesis (n-C14:0), encoded by NBO_4g0009-t26_1-p1.

Genes: NBO_511g0002-t26_1-p1, NBO_4g0009-t26_1-p1

Subsystem: Membrane Lipid Metabolism